Metabolic pathways - Clostridium isatidis (part 4 of 5)
KEGG pathway cia01100
Organism: Clostridium isatidis (Prokaryotes > Bacteria > Clostridia > Clostridium)
Projected from a reference pathway through KEGG orthologs, so not all of it need apply to this organism.

Further reactions:
- L-Glutamate <=> D-Glutamate (R00260, EC 5.1.1.3). Catalysed by glutamate racemase: BEN51_00305.
- 2-Oxoglutarate <=> L-Glutamate. 2 L-Glutamate + NADP+ <=> L-Glutamine + 2-Oxoglutarate + NADPH + H+ (R00114, EC 1.4.1.13). Catalysed by glutamate synthase (NADPH) small chain: BEN51_06765, BEN51_07455, BEN51_07795.
- (4R)-4-Hydroxy-2-oxoglutarate <=> L-erythro-4-Hydroxyglutamate. L-erythro-4-Hydroxyglutamate + 2-Oxoglutarate <=> (4R)-4-Hydroxy-2-oxoglutarate + L-Glutamate (R05052, EC 2.6.1.1). Catalysed by aspartate aminotransferase: BEN51_06505; aspartate aminotransferase: BEN51_07570.
- Pyridoxine <=> Pyridoxine phosphate. ATP + Pyridoxine <=> ADP + Pyridoxine phosphate (R01909, EC 2.7.1.35). Catalysed by pyridoxine kinase: BEN51_03315.
- Glycine <=> L-Threonine. L-Threonine <=> Glycine + Acetaldehyde (R00751, EC 4.1.2.48). Catalysed by threonine aldolase: BEN51_08710.
- Ammonia <=> Hydroxylamine. Ammonia + NAD+ + H2O <=> Hydroxylamine + NADH + H+ (R00143, EC 1.7.99.1). Catalysed by hydroxylamine reductase: BEN51_07030, BEN51_09450.
- Acetyl phosphate <=> Acetate. Acetyl phosphate + H2O <=> Acetate + Orthophosphate (R00317, EC 3.6.1.7). Catalysed by acylphosphatase: BEN51_09130.
- Pyruvate <=> Acetyl-CoA. Acetyl-CoA + Formate <=> CoA + Pyruvate (R00212, EC 2.3.1.54). Catalysed by formate C-acetyltransferase: BEN51_03570.
- Pyruvate <=> (S)-Lactate. (S)-Lactate + NAD+ <=> Pyruvate + NADH + H+ (R00703, EC 1.1.1.27). Catalysed by L-lactate dehydrogenase: BEN51_08745.
- Pyruvate <=> L-Cysteine. L-Cysteine + H2O <=> Hydrogen sulfide + Pyruvate + Ammonia (R00782, EC 4.4.1.13). Catalysed by cysteine-S-conjugate beta-lyase: BEN51_07605.
- L-Cystine <=> Thiocysteine. L-Cystine + H2O <=> Pyruvate + Ammonia + Thiocysteine (R02408, EC 4.4.1.13). Catalysed by cysteine-S-conjugate beta-lyase: BEN51_07605.
- L-Cysteate <=> 3-Sulfopyruvate. L-Cysteate + 2-Oxoglutarate <=> 3-Sulfopyruvate + L-Glutamate (R02433, EC 2.6.1.1). Catalysed by aspartate aminotransferase: BEN51_06505; aspartate aminotransferase: BEN51_07570.
- D-Alanine <=> D-Alanyl-D-alanine. ATP + 2 D-Alanine <=> ADP + Orthophosphate + D-Alanyl-D-alanine (R01150, EC 6.3.2.4). Catalysed by D-alanine-D-alanine ligase: BEN51_07940.
- 3-Sulfinylpyruvate <=> 3-Sulfino-L-alanine. 3-Sulfino-L-alanine + 2-Oxoglutarate <=> 3-Sulfinylpyruvate + L-Glutamate (R02619, EC 2.6.1.1). Catalysed by aspartate aminotransferase: BEN51_06505; aspartate aminotransferase: BEN51_07570.
- L-Cysteine + [Enzyme]-cysteine <=> [Enzyme]-S-sulfanylcysteine. [Enzyme]-cysteine + L-Cysteine <=> [Enzyme]-S-sulfanylcysteine + L-Alanine (R07460, EC 2.8.1.7). Catalysed by cysteine desulfurase: BEN51_05860, BEN51_06150.
- Pyruvate <=> (R)-Lactate. (R)-Lactate + 2 NAD+ + 2 Reduced ferredoxin <=> Pyruvate + 2 NADH + 2 Oxidized ferredoxin (R13049, EC 1.1.1.436). Catalysed by lactate dehydrogenase (NAD+,ferredoxin) subunit LctD: BEN51_10830; lactate dehydrogenase (NAD+,ferredoxin) subunit LctC: BEN51_10835; lactate dehydrogenase (NAD+,ferredoxin) subunit LctB: BEN51_10840.
- Pyruvate <=> (S)-Lactate. (S)-Lactate + 2 NAD+ + 2 Reduced ferredoxin <=> Pyruvate + 2 NADH + 2 Oxidized ferredoxin (R13050, EC 1.1.1.436). Catalysed by lactate dehydrogenase (NAD+,ferredoxin) subunit LctD: BEN51_10830; lactate dehydrogenase (NAD+,ferredoxin) subunit LctC: BEN51_10835; lactate dehydrogenase (NAD+,ferredoxin) subunit LctB: BEN51_10840.
- Mercaptopyruvate <=> L-Cysteine. L-Cysteine + 2-Oxoglutarate <=> Mercaptopyruvate + Glutamate (R00896, EC 2.6.1.1). Catalysed by aspartate aminotransferase: BEN51_06505; aspartate aminotransferase: BEN51_07570.
- Phosphoenolpyruvate <=> Pyruvate. Nucleoside triphosphate + Pyruvate <=> NDP + Phosphoenolpyruvate (R02320, EC 2.7.1.40). Catalysed by pyruvate kinase: BEN51_03070, BEN51_11100, BEN51_12490.
- Glycerone phosphate <=> Methylglyoxal. Glycerone phosphate <=> Methylglyoxal + Orthophosphate (R01016, EC 4.2.3.3). Catalysed by methylglyoxal synthase: BEN51_09725.
- D-Fructose 6-phosphate <=> D-Fructose 1,6-bisphosphate. Diphosphate + D-Fructose 6-phosphate <=> Orthophosphate + D-Fructose 1,6-bisphosphate (R00764, EC 2.7.1.90). Catalysed by ATP-dependent phosphofructokinase / diphosphate-dependent phosphofructokinase: BEN51_03205, BEN51_06595.
- GTP <=> Guanosine 3'-diphosphate 5'-triphosphate. ATP + GTP <=> AMP + Guanosine 3'-diphosphate 5'-triphosphate (R00429, EC 2.7.6.5). Catalysed by GTP diphosphokinase / guanosine-3',5'-bis(diphosphate) 3'-diphosphatase: BEN51_03405; GTP pyrophosphokinase: BEN51_08500.
- Guanosine 3',5'-bis(diphosphate) <=> GDP. Guanosine 3',5'-bis(diphosphate) + H2O <=> GDP + Diphosphate (R00336, EC 3.1.7.2). Catalysed by GTP diphosphokinase / guanosine-3',5'-bis(diphosphate) 3'-diphosphatase: BEN51_03405.
- GDP <=> GTP. GTP + Pyruvate <=> GDP + Phosphoenolpyruvate (R00430, EC 2.7.1.40). Catalysed by pyruvate kinase: BEN51_03070, BEN51_11100, BEN51_12490.
- GTP <=> 3',5'-Cyclic GMP. GTP <=> 3',5'-Cyclic GMP + Diphosphate (R00434, EC 4.6.1.1). Catalysed by adenylate cyclase, class 2: BEN51_08405.
- Guanine <=> GMP. GMP + Diphosphate <=> Guanine + 5-Phospho-alpha-D-ribose 1-diphosphate (R01229, EC 2.4.2.22, 2.4.2.8). Catalysed by hypoxanthine phosphoribosyltransferase: BEN51_00865, BEN51_03235; xanthine phosphoribosyltransferase: BEN51_00510.
- Xanthine <=> Xanthosine 5'-phosphate. Xanthosine 5'-phosphate + Diphosphate <=> Xanthine + 5-Phospho-alpha-D-ribose 1-diphosphate (R02142, EC 2.4.2.22, 2.4.2.8). Catalysed by hypoxanthine phosphoribosyltransferase: BEN51_00865, BEN51_03235; xanthine phosphoribosyltransferase: BEN51_00510.
- Xanthosine 5'-phosphate <=> Xanthosine. Xanthosine 5'-phosphate + H2O <=> Xanthosine + Orthophosphate (R02719, EC 3.1.3.5). Catalysed by 5'/3'-nucleotidase: BEN51_06935; 5'-nucleotidase / UDP-sugar diphosphatase: BEN51_02755.
- Xanthosine <=> Xanthine. Xanthosine + Orthophosphate <=> Xanthine + alpha-D-Ribose 1-phosphate (R02297, EC 2.4.2.1). Catalysed by purine-nucleoside phosphorylase: BEN51_00715; purine-nucleoside phosphorylase: BEN51_03650.
- dGTP <=> dGMP. dGTP + H2O <=> dGMP + Diphosphate (R01855, EC 3.6.1.-). Catalysed by XTP/dITP diphosphohydrolase: BEN51_11815.
- dGTP <=> Deoxyguanosine. dGTP + H2O <=> Deoxyguanosine + Triphosphate (R01856, EC 3.1.5.1). Catalysed by dGTPase: BEN51_09225.
- Deoxyguanosine <=> dGMP. dGMP + H2O <=> Deoxyguanosine + Orthophosphate (R01968, EC 3.1.3.5). Catalysed by 5'/3'-nucleotidase: BEN51_06935; 5'-nucleotidase / UDP-sugar diphosphatase: BEN51_02755.
- Deoxyguanosine <=> Guanine. Deoxyguanosine + Orthophosphate <=> Guanine + 2-Deoxy-D-ribose 1-phosphate (R01969, EC 2.4.2.1). Catalysed by purine-nucleoside phosphorylase: BEN51_00715; purine-nucleoside phosphorylase: BEN51_03650.
- GTP <=> dGTP. GTP + Formate <=> dGTP + CO2 + H2O (R11633, EC 1.1.98.6). Catalysed by ribonucleoside-triphosphate reductase (formate): BEN51_00485, BEN51_02985.
- Dihydrofolate <=> Folate. Dihydrofolate + NAD+ <=> Folate + NADH + H+ (R02235, EC 1.5.1.3). Catalysed by dihydrofolate reductase: BEN51_13110.
- Folate <=> Tetrahydrofolate. Tetrahydrofolate + 2 NAD+ <=> Folate + 2 NADH + 2 H+ (R00937, EC 1.5.1.3). Catalysed by dihydrofolate reductase: BEN51_13110.
- Folinic acid <=> 5,10-Methenyltetrahydrofolate. ATP + Folinic acid + H+ <=> ADP + Orthophosphate + 5,10-Methenyltetrahydrofolate (R02301, EC 6.3.3.2). Catalysed by 5-formyltetrahydrofolate cyclo-ligase: BEN51_01735.
- Tetrahydrofolate <=> 10-Formyltetrahydrofolate. L-Methionyl-tRNA + 10-Formyltetrahydrofolate <=> Tetrahydrofolate + N-Formylmethionyl-tRNA (R03940, EC 2.1.2.9). Catalysed by methionyl-tRNA formyltransferase: BEN51_05635.
- Tetrahydrofolate <=> 5,10-Methenyltetrahydrofolate. 5'-Phosphoribosylglycinamide + 5,10-Methenyltetrahydrofolate + H2O <=> 5'-Phosphoribosyl-N-formylglycinamide + Tetrahydrofolate (R04326, EC 2.1.2.2). Catalysed by phosphoribosylglycinamide formyltransferase 1: BEN51_04370.
- Folate <=> Tetrahydrofolate. Tetrahydrofolate + 2 NADP+ <=> Folate + 2 NADPH + 2 H+ (R00940, EC 1.5.1.3). Catalysed by dihydrofolate reductase: BEN51_13110.
- Dihydrofolate <=> Folate. Dihydrofolate + NADP+ <=> Folate + NADPH + H+ (R02236, EC 1.5.1.3). Catalysed by dihydrofolate reductase: BEN51_13110.
- L-Methionine <=> Methanethiol. O-Acetyl-L-homoserine + Methanethiol <=> L-Methionine + Acetate (R00651, EC 2.5.1.49). Catalysed by O-acetylhomoserine (thiol)-lyase: BEN51_01740.
- P1,P4-Bis(5'-adenosyl)tetraphosphate <=> ADP. P1,P4-Bis(5'-adenosyl)tetraphosphate + H2O <=> 2 ADP (R00125, EC 3.6.1.41). Catalysed by bis(5'-nucleosyl)-tetraphosphatase (symmetrical): BEN51_10990.
- Adenosine <=> Adenine. Adenosine + Orthophosphate <=> Adenine + alpha-D-Ribose 1-phosphate (R01561, EC 2.4.2.1). Catalysed by purine-nucleoside phosphorylase: BEN51_00715; purine-nucleoside phosphorylase: BEN51_03650; purine-nucleoside/S-methyl-5'-thioadenosine phosphorylase / adenosine deaminase: BEN51_05740.
- AMP <=> Adenine. AMP + Diphosphate <=> Adenine + 5-Phospho-alpha-D-ribose 1-diphosphate (R00190, EC 2.4.2.7). Catalysed by adenine phosphoribosyltransferase: BEN51_03400.
- ATP <=> 3',5'-Cyclic AMP. ATP <=> 3',5'-Cyclic AMP + Diphosphate (R00089, EC 4.6.1.1). Catalysed by adenylate cyclase, class 2: BEN51_08405.
- dATP <=> dADP. dATP + Pyruvate <=> dADP + Phosphoenolpyruvate (R01138, EC 2.7.1.40). Catalysed by pyruvate kinase: BEN51_03070, BEN51_11100, BEN51_12490.
- dADP <=> dAMP. ATP + dAMP <=> ADP + dADP (R01547, EC 2.7.4.3). Catalysed by adenylate kinase: BEN51_01310.
- dAMP <=> Deoxyadenosine. dAMP + H2O <=> Deoxyadenosine + Orthophosphate (R02088, EC 3.1.3.5). Catalysed by 5'/3'-nucleotidase: BEN51_06935; 5'-nucleotidase / UDP-sugar diphosphatase: BEN51_02755.
- Deoxyadenosine <=> Adenine. Deoxyadenosine + Orthophosphate <=> Adenine + 2-Deoxy-D-ribose 1-phosphate (R02557, EC 2.4.2.1). Catalysed by purine-nucleoside phosphorylase: BEN51_00715; purine-nucleoside phosphorylase: BEN51_03650.
- ATP <=> dATP. ATP + Formate <=> dATP + CO2 + H2O (R11634, EC 1.1.98.6). Catalysed by ribonucleoside-triphosphate reductase (formate): BEN51_00485, BEN51_02985.
- 1-(5'-Phosphoribosyl)-5-amino-4-imidazolecarboxamide <=> 5-Amino-4-imidazolecarboxyamide. 1-(5'-Phosphoribosyl)-5-amino-4-imidazolecarboxamide + Diphosphate <=> 5-Amino-4-imidazolecarboxyamide + 5-Phospho-alpha-D-ribose 1-diphosphate (R04378, EC 2.4.2.7). Catalysed by adenine phosphoribosyltransferase: BEN51_03400.
- Hypoxanthine <=> Adenine. Adenine + H2O <=> Hypoxanthine + Ammonia (R01244, EC 3.5.4.2). Catalysed by adenine deaminase: BEN51_06735.
- Hypoxanthine <=> Deoxyinosine. Deoxyinosine + Orthophosphate <=> Hypoxanthine + 2-Deoxy-D-ribose 1-phosphate (R02748, EC 2.4.2.1). Catalysed by purine-nucleoside phosphorylase: BEN51_00715; purine-nucleoside phosphorylase: BEN51_03650.
- IMP <=> Hypoxanthine. IMP + Diphosphate <=> Hypoxanthine + 5-Phospho-alpha-D-ribose 1-diphosphate (R01132, EC 2.4.2.8). Catalysed by hypoxanthine phosphoribosyltransferase: BEN51_00865, BEN51_03235.
- IMP <=> GMP. IMP + Ammonia + NADP+ <=> GMP + NADPH + H+ (R01134, EC 1.7.1.7). Catalysed by GMP reductase: BEN51_10420.
- Dimethylallyl diphosphate <=> tRNA containing 6-isopentenyladenosine. Dimethylallyl diphosphate + tRNA adenine <=> Diphosphate + tRNA containing 6-isopentenyladenosine (R01122, EC 2.5.1.75). Catalysed by tRNA dimethylallyltransferase: BEN51_04820.
- 2-Oxobutanoate <=> Propanoyl-CoA. 2-Oxobutanoate + CoA <=> Propanoyl-CoA + Formate (R06987, EC 2.3.1.54). Catalysed by formate C-acetyltransferase: BEN51_03570.
- D-Fructose <=> D-Fructose 6-phosphate. ATP + D-Fructose <=> ADP + D-Fructose 6-phosphate (R00760, EC 2.7.1.4). Catalysed by fructokinase: BEN51_07240.
- D-Fructose 1-phosphate <=> Glycerone phosphate. D-Fructose 1-phosphate <=> Glycerone phosphate + D-Glyceraldehyde (R02568, EC 4.1.2.13). Catalysed by fructose-bisphosphate aldolase, class II: BEN51_08395.
- D-Fructose 1-phosphate <=> D-Fructose 1,6-bisphosphate. ATP + D-Fructose 1-phosphate <=> ADP + D-Fructose 1,6-bisphosphate (R13203, EC 2.7.1.56). Catalysed by 1-phosphofructokinase: BEN51_11890.
- D-Mannose <=> D-Mannose 6-phosphate. Protein N(pi)-phospho-L-histidine + D-Mannose <=> Protein histidine + D-Mannose 6-phosphate (R02630, EC 2.7.1.191). Catalysed by mannose PTS system EIIA component: BEN51_07090; mannose PTS system EIIAB component: BEN51_07095; mannose PTS system EIIC component: BEN51_07100; mannose PTS system EIID component: BEN51_07105.
- D-Fructose <=> D-Fructose 1-phosphate. Protein N(pi)-phospho-L-histidine + D-Fructose <=> Protein histidine + D-Fructose 1-phosphate (R03232, EC 2.7.1.202). Catalysed by fructose PTS system EIIA component: BEN51_10635; fructose PTS system EIIBC or EIIC component: BEN51_10640, BEN51_11885.
- alpha-D-Glucose <=> beta-D-Glucose (R01602, EC 5.1.3.3). Catalysed by aldose 1-epimerase: BEN51_09175.
- beta-D-Glucose <=> beta-D-Glucose 6-phosphate. ATP + beta-D-Glucose <=> ADP + beta-D-Glucose 6-phosphate (R01600, EC 2.7.1.2). Catalysed by glucokinase: BEN51_00140.
- alpha-D-Glucose 6-phosphate <=> alpha-D-Glucose. Protein N(pi)-phospho-L-histidine + D-Glucose <=> Protein histidine + alpha-D-Glucose 6-phosphate (R02738, EC 2.7.1.199). Catalysed by sugar PTS system EIIA component: BEN51_12965; glucose PTS system EIICB or EIICBA component: BEN51_13215; maltose/glucose PTS system EIICB component: BEN51_07140, BEN51_10325, BEN51_10355; glucose PTS system EIICBA or EIICB component: BEN51_01715, BEN51_11180.
- CTP <=> CMP. CTP + H2O <=> CMP + Diphosphate (R00515, EC 3.6.1.-). Catalysed by nucleoside triphosphate pyrophosphatase: BEN51_11085.
- CMP <=> Cytidine. CMP + H2O <=> Cytidine + Orthophosphate (R00511, EC 3.1.3.5). Catalysed by 5'/3'-nucleotidase: BEN51_06935; 5'-nucleotidase / UDP-sugar diphosphatase: BEN51_02755.
- Cytidine <=> Uridine. Cytidine + H2O <=> Uridine + Ammonia (R01878, EC 3.5.4.5). Catalysed by cytidine deaminase: BEN51_04640, BEN51_09260.
- Cytidine <=> Cytosine. Cytidine + Orthophosphate <=> Cytosine + alpha-D-Ribose 1-phosphate (R02296, EC 2.4.2.2). Catalysed by pyrimidine-nucleoside phosphorylase: deoA.
- CMP <=> Cytidine. ATP + Cytidine <=> ADP + CMP (R00513, EC 2.7.1.48). Catalysed by uridine kinase: BEN51_05790, BEN51_08370.
- CMP <=> Cytidine. UTP + Cytidine <=> UDP + CMP (R00516). Catalysed by uridine kinase: BEN51_05790, BEN51_08370.
- CMP <=> Cytidine. GTP + Cytidine <=> GDP + CMP (R00517, EC 2.7.1.48). Catalysed by uridine kinase: BEN51_05790, BEN51_08370.
- CMP <=> Cytidine. dATP + Cytidine <=> dADP + CMP (R01548). Catalysed by uridine kinase: BEN51_05790, BEN51_08370.
- CMP <=> Cytidine. dGTP + Cytidine <=> dGDP + CMP (R02091). Catalysed by uridine kinase: BEN51_05790, BEN51_08370.
- CMP <=> Cytidine. dCTP + Cytidine <=> dCDP + CMP (R02371). Catalysed by uridine kinase: BEN51_05790, BEN51_08370.
- CMP <=> Cytidine. dUTP + Cytidine <=> dUDP + CMP (R02372). Catalysed by uridine kinase: BEN51_05790, BEN51_08370.
- CDP <=> CMP. ATP + CMP <=> ADP + CDP (R00512, EC 2.7.4.25). Catalysed by CMP/dCMP kinase: BEN51_04285.
- dUDP <=> dUMP. ATP + dUMP <=> ADP + dUDP (R02098, EC 2.7.4.9). Catalysed by dTMP kinase: BEN51_00985.
- dUMP <=> dCMP. dCMP + H2O <=> dUMP + Ammonia (R01663, EC 3.5.4.12). Catalysed by dCMP deaminase: BEN51_08905.
- dUTP <=> UTP. UTP + Formate <=> dUTP + CO2 + H2O (R11635, EC 1.1.98.6). Catalysed by ribonucleoside-triphosphate reductase (formate): BEN51_00485, BEN51_02985.
- CTP <=> dCTP. CTP + Formate <=> dCTP + CO2 + H2O (R11636, EC 1.1.98.6). Catalysed by ribonucleoside-triphosphate reductase (formate): BEN51_00485, BEN51_02985.
- L-Serine <=> Dehydroalanine. L-Serine <=> Dehydroalanine + H2O (R00590, EC 4.3.1.17). Catalysed by L-serine dehydratase: BEN51_08355, BEN51_08360.
- L-Serine <=> 5,10-Methylenetetrahydromethanopterin. L-Serine + 5,6,7,8-Tetrahydromethanopterin <=> 5,10-Methylenetetrahydromethanopterin + Glycine + H2O (R09099, EC 2.1.2.1). Catalysed by glycine hydroxymethyltransferase: BEN51_03520.
- Chitobiose <=> N-Acetyl-D-glucosamine. Chitobiose + H2O <=> 2 N-Acetyl-D-glucosamine (R00022, EC 3.2.1.52). Catalysed by beta-N-acetylhexosaminidase: BEN51_09580; hexosaminidase: BEN51_10760.
- Heme <=> Biliverdin. Heme + 6 Reduced ferredoxin + 3 Oxygen + 6 H+ <=> Biliverdin + Fe2+ + CO + 6 Oxidized ferredoxin + 3 H2O (R11579, EC 1.14.15.20). Catalysed by heme oxygenase (biliverdin-producing, ferredoxin): BEN51_13350.
- Hydroxyproline <=> L-1-Pyrroline-3-hydroxy-5-carboxylate. Hydroxyproline + NAD+ <=> L-1-Pyrroline-3-hydroxy-5-carboxylate + NADH + H+ (R03291, EC 1.5.1.2). Catalysed by pyrroline-5-carboxylate reductase: BEN51_12185.
- Hydroxyproline <=> L-1-Pyrroline-3-hydroxy-5-carboxylate. Hydroxyproline + NADP+ <=> L-1-Pyrroline-3-hydroxy-5-carboxylate + NADPH + H+ (R03293, EC 1.5.1.2). Catalysed by pyrroline-5-carboxylate reductase: BEN51_12185.
- alpha-D-Ribose 1-phosphate <=> D-Ribose 5-phosphate (R01057, EC 5.4.2.2, 5.4.2.7). Catalysed by phosphoglucomutase: BEN51_03840; phosphopentomutase: BEN51_10250.
- UMP <=> UTP. UTP + H2O <=> UMP + Diphosphate (R00662, EC 3.6.1.-). Catalysed by nucleoside triphosphate pyrophosphatase: BEN51_11085.
- UMP <=> Uridine. UMP + H2O <=> Uridine + Orthophosphate (R00963, EC 3.1.3.5). Catalysed by 5'/3'-nucleotidase: BEN51_06935; 5'-nucleotidase / UDP-sugar diphosphatase: BEN51_02755.
- UMP <=> Uracil. UMP + Diphosphate <=> Uracil + 5-Phospho-alpha-D-ribose 1-diphosphate (R00966, EC 2.4.2.9). Catalysed by uracil phosphoribosyltransferase: BEN51_11410; pyrimidine operon attenuation protein / uracil phosphoribosyltransferase: BEN51_03970.
- UMP <=> Uridine. UTP + Uridine <=> UDP + UMP (R00967). Catalysed by uridine kinase: BEN51_05790, BEN51_08370.
- UMP <=> Uridine. GTP + Uridine <=> GDP + UMP (R00968, EC 2.7.1.48). Catalysed by uridine kinase: BEN51_05790, BEN51_08370.
- UMP <=> Uridine. ITP + Uridine <=> IDP + UMP (R00970). Catalysed by uridine kinase: BEN51_05790, BEN51_08370.
- UMP <=> Uridine. dGTP + Uridine <=> dGDP + UMP (R01880). Catalysed by uridine kinase: BEN51_05790, BEN51_08370.
- UMP <=> Uridine. dTTP + Uridine <=> dTDP + UMP (R02097). Catalysed by uridine kinase: BEN51_05790, BEN51_08370.
- UMP <=> Uridine. dCTP + Uridine <=> dCDP + UMP (R02327). Catalysed by uridine kinase: BEN51_05790, BEN51_08370.
- UMP <=> Uridine. dUTP + Uridine <=> dUDP + UMP (R02332). Catalysed by uridine kinase: BEN51_05790, BEN51_08370.
- Thiamin diphosphate <=> Thiamin monophosphate. Thiamin diphosphate + H2O <=> Thiamin monophosphate + Orthophosphate (R00615, EC 3.6.1.-). Catalysed by ribosome biogenesis GTPase / thiamine phosphate phosphatase: BEN51_05610.
- Thiamin diphosphate <=> Thiamin triphosphate. Thiamin diphosphate + ADP <=> Thiamin triphosphate + AMP (R11319, EC 2.7.4.3). Catalysed by adenylate kinase: BEN51_01310.
- meso-2,6-Diaminoheptanedioate <=> UDP-N-acetylmuramoyl-L-alanyl-gamma-D-glutamyl-meso-2,6-diaminopimelate. ATP + UDP-N-acetylmuramoyl-L-alanyl-D-glutamate + meso-2,6-Diaminoheptanedioate <=> ADP + Orthophosphate + UDP-N-acetylmuramoyl-L-alanyl-gamma-D-glutamyl-meso-2,6-diaminopimelate (R02788, EC 6.3.2.13). Catalysed by UDP-N-acetylmuramoyl-L-alanyl-D-glutamate--2,6-diaminopimelate ligase: BEN51_03905.
- UDP-N-acetylmuramoyl-L-alanyl-gamma-D-glutamyl-meso-2,6-diaminopimelate <=> UDP-N-acetylmuramoyl-L-alanyl-D-glutamyl-6-carboxy-L-lysyl-D-alanyl-D-alanine. ATP + UDP-N-acetylmuramoyl-L-alanyl-gamma-D-glutamyl-meso-2,6-diaminopimelate + D-Alanyl-D-alanine <=> ADP + Orthophosphate + UDP-N-acetylmuramoyl-L-alanyl-D-glutamyl-6-carboxy-L-lysyl-D-alanyl-D-alanine (R04617, EC 6.3.2.10). Catalysed by UDP-N-acetylmuramoyl-tripeptide--D-alanyl-D-alanine ligase: BEN51_03910.
- UDP-N-acetylmuramoyl-L-alanyl-D-glutamyl-6-carboxy-L-lysyl-D-alanyl-D-alanine <=> Undecaprenyl-diphospho-N-acetylmuramoyl-L-alanyl-D-glutamyl-meso-2,6-diaminopimeloyl-D-alanyl-D-alanine. UDP-N-acetylmuramoyl-L-alanyl-D-glutamyl-6-carboxy-L-lysyl-D-alanyl-D-alanine + di-trans,poly-cis-Undecaprenyl phosphate <=> UMP + Undecaprenyl-diphospho-N-acetylmuramoyl-L-alanyl-D-glutamyl-meso-2,6-diaminopimeloyl-D-alanyl-D-alanine (R05630, EC 2.7.8.13). Catalysed by phospho-N-acetylmuramoyl-pentapeptide-transferase: BEN51_03915.
- Undecaprenyl-diphospho-N-acetylmuramoyl-L-alanyl-D-glutamyl-meso-2,6-diaminopimeloyl-D-alanyl-D-alanine <=> Undecaprenyl-diphospho-N-acetylmuramoyl-(N-acetylglucosamine)-L-alanyl-D-glutamyl-meso-2,6-diaminopimeloyl-D-alanyl-D-alanine. Undecaprenyl-diphospho-N-acetylmuramoyl-L-alanyl-D-glutamyl-meso-2,6-diaminopimeloyl-D-alanyl-D-alanine + UDP-N-acetyl-alpha-D-glucosamine <=> Undecaprenyl-diphospho-N-acetylmuramoyl-(N-acetylglucosamine)-L-alanyl-D-glutamyl-meso-2,6-diaminopimeloyl-D-alanyl-D-alanine + UDP (R05032, EC 2.4.1.227). Catalysed by UDP-N-acetylglucosamine--N-acetylmuramyl-(pentapeptide) pyrophosphoryl-undecaprenol N-acetylglucosamine transferase: BEN51_06525.
- Sucrose <=> D-Glucose + D-Fructose. Sucrose + H2O <=> D-Fructose + D-Glucose (R00801, EC 3.2.1.26). Catalysed by beta-fructofuranosidase: BEN51_07245.
- alpha,alpha'-Trehalose 6-phosphate <=> D-Glucose. H2O + alpha,alpha'-Trehalose 6-phosphate <=> D-Glucose + D-Glucose 6-phosphate (R00837, EC 3.2.1.122, 3.2.1.93). Catalysed by trehalose-6-phosphate hydrolase: BEN51_09155; maltose-6'-phosphate glucosidase: BEN51_07135, BEN51_08780, BEN51_10275.
- Nicotinate D-ribonucleotide <=> Nicotinate. Nicotinate D-ribonucleotide + Diphosphate + ADP + Orthophosphate <=> Nicotinate + 5-Phospho-alpha-D-ribose 1-diphosphate + ATP + H2O + H+ (R01724, EC 6.3.4.21). Catalysed by nicotinate phosphoribosyltransferase: BEN51_09825.
- Nicotinate D-ribonucleotide <=> Deamino-NAD+. Deamino-NAD+ + H2O <=> AMP + Nicotinate D-ribonucleotide (R03004, EC 3.6.1.22). Catalysed by NAD+ diphosphatase: BEN51_11870.
- Nicotinate D-ribonucleotide <=> Nicotinate D-ribonucleoside. Nicotinate D-ribonucleotide + H2O <=> Nicotinate D-ribonucleoside + Orthophosphate (R03346, EC 3.1.3.5). Catalysed by 5'/3'-nucleotidase: BEN51_06935; 5'-nucleotidase / UDP-sugar diphosphatase: BEN51_02755.
- Nicotinate D-ribonucleoside <=> Nicotinate. Nicotinate D-ribonucleoside + Orthophosphate <=> Nicotinate + alpha-D-Ribose 1-phosphate + H+ (R02295, EC 2.4.2.1). Catalysed by purine-nucleoside phosphorylase: BEN51_00715; purine-nucleoside phosphorylase: BEN51_03650.
- NAD+ <=> NADP+. ATP + NAD+ <=> ADP + NADP+ (R00104, EC 2.7.1.23). Catalysed by NAD+ kinase: BEN51_04130.
- NAD+ <=> Nicotinamide. NAD+ + Histone N6-acetyl-L-lysine + H2O <=> Nicotinamide + Histone-L-lysine + O-Acetyl-ADP-ribose + H+ (R10633, EC 2.3.1.286). Catalysed by NAD-dependent protein deacetylase/lipoamidase: BEN51_01700.
- NAD+ <=> Nicotinamide. NAD+ + Protein N6-acetyl-L-lysine + H2O <=> Nicotinamide + Protein lysine + O-Acetyl-ADP-ribose + H+ (R10634, EC 2.3.1.286). Catalysed by NAD-dependent protein deacetylase/lipoamidase: BEN51_01700.
- dGDP <=> dGTP. dGTP + Pyruvate <=> dGDP + Phosphoenolpyruvate (R01858, EC 2.7.1.40). Catalysed by pyruvate kinase: BEN51_03070, BEN51_11100, BEN51_12490.
- dGDP <=> dGMP. ATP + dGMP <=> ADP + dGDP (R02090, EC 2.7.4.8). Catalysed by guanylate kinase: BEN51_05660.
- dCDP <=> dCMP. ATP + dCMP <=> ADP + dCDP (R01665, EC 2.7.4.25). Catalysed by CMP/dCMP kinase: BEN51_04285.
- L-Alanine <=> D-Alanine (R00401, EC 5.1.1.1). Catalysed by alanine racemase: BEN51_09595.
- Indole <=> L-Tryptophan. L-Serine + Indole <=> L-Tryptophan + H2O (R00674, EC 4.2.1.20). Catalysed by tryptophan synthase alpha chain: BEN51_12870; tryptophan synthase beta chain: BEN51_12875.
- Pyridoxamine phosphate <=> Pyridoxamine. ATP + Pyridoxamine <=> ADP + Pyridoxamine phosphate (R02493, EC 2.7.1.35). Catalysed by pyridoxine kinase: BEN51_03315.
- O-Phospho-L-serine <=> L-Cysteine. O-Phospho-L-serine + Hydrogen sulfide <=> L-Cysteine + Orthophosphate (R07274, EC 2.5.1.47). Catalysed by cysteine synthase: BEN51_03655, BEN51_07595, BEN51_07965.
- Thymine <=> Thymidine. Thymidine + Orthophosphate <=> Thymine + 2-Deoxy-D-ribose 1-phosphate (R01570, EC 2.4.2.2). Catalysed by pyrimidine-nucleoside phosphorylase: deoA.
- Thymidine <=> dTMP. ATP + Thymidine <=> ADP + dTMP (R01567, EC 2.7.1.21). Catalysed by thymidine kinase: BEN51_11440.
- dTTP <=> dTMP. dTTP + H2O <=> dTMP + Diphosphate (R11323, EC 3.6.1.-). Catalysed by nucleoside triphosphate pyrophosphatase: BEN51_11085.
- Thymidine <=> dTMP. dTMP + H2O <=> Thymidine + Orthophosphate (R01569, EC 3.1.3.5). Catalysed by 5'/3'-nucleotidase: BEN51_06935; 5'-nucleotidase / UDP-sugar diphosphatase: BEN51_02755.
- Biotin <=> Biotinyl-5'-AMP. ATP + Biotin <=> Diphosphate + Biotinyl-5'-AMP (R01074, EC 6.3.4.15). Catalysed by BirA family transcriptional regulator, biotin operon repressor / biotin---[acetyl-CoA-carboxylase] ligase: BEN51_08910.
- Biotinyl-5'-AMP <=> Holo-[carboxylase]. Biotinyl-5'-AMP + Apo-[carboxylase] <=> AMP + Holo-[carboxylase] (R05145, EC 6.3.4.15). Catalysed by BirA family transcriptional regulator, biotin operon repressor / biotin---[acetyl-CoA-carboxylase] ligase: BEN51_08910.
- Starch <=> Dextrin. Starch <=> Dextrin + Maltose (R02112, EC 3.2.1.1, 3.2.1.133). Catalysed by alpha-amylase: BEN51_09515; cyclomaltodextrinase / maltogenic alpha-amylase / neopullulanase: BEN51_10595.
- Cyclomaltodextrin <=> Maltodextrin. Cyclomaltodextrin + H2O <=> Maltodextrin (R03122, EC 3.2.1.54). Catalysed by cyclomaltodextrinase / maltogenic alpha-amylase / neopullulanase: BEN51_10595.
- Maltodextrin <=> Maltose. Maltodextrin + H2O <=> Maltose (R11262, EC 3.2.1.1, 3.2.1.133). Catalysed by alpha-amylase: BEN51_09515; cyclomaltodextrinase / maltogenic alpha-amylase / neopullulanase: BEN51_10595.
- Maltose <=> D-Glucose. Amylose + n D-Glucose <=> n Maltose (R05196, EC 2.4.1.25). Catalysed by 4-alpha-glucanotransferase: BEN51_10105.
- Tetrahydrobiopterin <=> 7,8-Dihydrobiopterin. Tetrahydrobiopterin + NADP+ <=> 7,8-Dihydrobiopterin + NADPH + H+ (R11765, EC 1.5.1.3). Catalysed by dihydrofolate reductase: BEN51_13110.
- Reduced FMN <=> Prenylated FMNH2. Dimethylallyl phosphate + Reduced FMN <=> Prenylated FMNH2 + Orthophosphate (R11225, EC 2.5.1.129). Catalysed by flavin prenyltransferase: BEN51_10470.
- Molybdoenzyme molybdenum cofactor <=> Guanylyl molybdenum cofactor. Molybdoenzyme molybdenum cofactor + GTP <=> Guanylyl molybdenum cofactor + Diphosphate (R11581, EC 2.7.7.77). Catalysed by molybdenum cofactor guanylyltransferase: BEN51_07505.
- Propanoate <=> Propanoyl phosphate. ATP + Propanoate <=> ADP + Propanoyl phosphate (R01353, EC 2.7.2.1). Catalysed by acetate kinase: BEN51_04330, BEN51_05545.
- D-Galactosamine 6-phosphate <=> D-Tagatose 6-phosphate. D-Galactosamine 6-phosphate + H2O <=> D-Tagatose 6-phosphate + Ammonia (R08365, EC 3.5.99.-). Catalysed by D-galactosamine 6-phosphate deaminase/isomerase: BEN51_01905.
